AGORA2 Salmonella enterica subsp enterica serovar Enteritidis str 648902 6 8: Glycolysis/gluconeogenesis
Organism: Salmonella enterica subsp enterica serovar Enteritidis str 648902 6 8
37 reactions and 62 genes.

- H2O + Salicin 6-phosphate → 2-(Hydroxymethyl)phenol + D-Glucose 6-phosphate in the cytosol. 6-phospho-beta-glucosidase (EC 3.2.1.86), encoded by WP_001230141.1 or SEEE0268_RS36895 or WP_001270471.1 or WP_000078780.1. MetaNetX MNXR68225.
- D-Glucose 6-phosphate ⇌ beta-D-glucose 6-phosphate in the cytosol. alpha-D-Glucose 6-phosphate ketol-isomerase (EC 5.3.1.9), encoded by SEEE0268_RS46400 or WP_000790036.1. MetaNetX MNXR69084.
- beta-D-glucose 6-phosphate ⇌ D-Fructose 6-phosphate in the cytosol. beta-D-Glucose 6-phosphate ketol-isomerase (EC 5.3.1.9), encoded by SEEE0268_RS46400 or WP_000790036.1. MetaNetX MNXR82946.
- ATP + D-Fructose 6-phosphate → ADP + D-Fructose 1,6-bisphosphate + H+ in the cytosol. Phosphofructokinase (EC 2.7.1.11), encoded by 984225.3.1428_23.peg or 984225.3.1988_22.peg. MetaNetX MNXR102507.
- D-Fructose 1,6-bisphosphate ⇌ Dihydroxyacetone phosphate + Glyceraldehyde 3-phosphate in the cytosol. Fructose-Bisphosphate Aldolase (EC 4.1.2.13), encoded by 984225.3.2636_5.peg or 984225.3.390_4.peg. Rhea 14732; KEGG R01068; MetaNetX MNXR99459.
- Dihydroxyacetone phosphate ⇌ Glyceraldehyde 3-phosphate in the cytosol. Triose-Phosphate Isomerase (EC 5.3.1.1), encoded by 984225.3.1968_45.peg. KEGG R01015; MetaNetX MNXR104918.
- Glyceraldehyde 3-phosphate + NAD+ + phosphate ⇌ 3-Phospho-D-glyceroyl phosphate + H+ + NADH in the cytosol. Glyceraldehyde-3-Phosphate Dehydrogenase (EC 1.2.1.12, 1.2.1.59), no gene assigned. Rhea 10303; KEGG R01061; MetaNetX MNXR100040.
- 3-Phospho-D-glyceroyl phosphate + H2O → 3-Phospho-D-glycerate + H+ + phosphate in the cytosol. Acylphosphatase (EC 3.6.1.7), encoded by SEEE0268_RS42955. KEGG R01515; MetaNetX MNXR95410.
- 3-Phospho-D-glycerate + ATP ⇌ 3-Phospho-D-glyceroyl phosphate + ADP in the cytosol. Phosphoglycerate Kinase (EC 2.7.2.3), encoded by 984225.3.2635_30.peg. Rhea 14804; KEGG R01512; MetaNetX MNXR102538.
- 3-Phospho-D-glyceroyl phosphate ⇌ 2,3-bisphosphonato-D-glycerate(5-) + H+ in the cytosol. Diphosphoglyceromutase (EC 5.4.2.4), encoded by SEEE0268_RS26230 or SEEE0268_RS26335 or WP_001103643.1. MetaNetX MNXR97765.
- Glyceraldehyde 3-phosphate + NADP+ + phosphate ⇌ 3-Phospho-D-glyceroyl phosphate + H+ + NADPH in the cytosol. D-Glyceraldehyde-3-phosphate:NADP+ oxidoreductase(phosphorylating) (EC 1.2.1.13, 1.2.1.59), encoded by 984225.3.3163_12.peg or 984225.3.4413_12.peg. MetaNetX MNXR50925.
- D-Glycerate 2-phosphate ⇌ 3-Phospho-D-glycerate in the cytosol. Phosphoglycerate Mutase (EC 5.4.2.1, 5.4.2.11, 5.4.2.12), encoded by 984225.3.2982_34.peg or 984225.3.3614_33.peg or 984225.3.4344_33.peg. Rhea 15904; KEGG R01518; MetaNetX MNXR102547.
- D-Fructose 1,6-bisphosphate + H2O → D-Fructose 6-phosphate + phosphate in the cytosol. Fructose-Bisphosphatase (EC 3.1.3.11), encoded by 984225.3.1964_10.peg or 984225.3.4523_8.peg. MetaNetX MNXR99465.
- D-Glucose 6-phosphate ⇌ D-Fructose 6-phosphate in the cytosol. Glucose-6-Phosphate Isomerase (EC 5.3.1.9), encoded by 984225.3.4723_27.peg. MetaNetX MNXR102535.
- D-Glucose 1-phosphate ⇌ D-Glucose 6-phosphate in the cytosol. Phosphoglucomutase (EC 5.4.2.2, 5.4.2.5, 5.4.2.8), no gene assigned. KEGG R08639; MetaNetX MNXR102548.
- H2O + Salicin 6-phosphate → 2-(Hydroxymethyl)phenol + beta-D-glucose 6-phosphate in the cytosol. Salicin 6 phosphate glucohydrolase (EC 3.2.1.86), encoded by (WP_001270471.1 or SEEE0268_RS36895 or WP_000078780.1 or WP_001230141.1) or (SEEE0268_RS36895 or WP_001270471.1 or WP_000078780.1 or WP_001230141.1). MetaNetX MNXR54928.
- Arbutin 6-phosphate + H2O → D-Glucose 6-phosphate + Hydroquinone in the cytosol. Arbutin 6-phosphate glucohydrolase (EC 3.2.1.86), encoded by WP_001270471.1 or SEEE0268_RS36895 or WP_000078780.1 or WP_001230141.1. MetaNetX MNXR80352.
- Arbutin 6-phosphate + H2O → beta-D-glucose 6-phosphate + Hydroquinone in the cytosol. Arbutin 6-phosphate glucohydrolase (EC 3.2.1.86), encoded by (WP_001270471.1 or SEEE0268_RS36895 or WP_000078780.1 or WP_001230141.1) or (WP_001230141.1 or WP_000078780.1 or WP_001270471.1 or SEEE0268_RS36895). MetaNetX MNXR79708.
- Ethanol + NAD+ ⇌ Acetaldehyde + H+ + NADH in the cytosol. alcohol dehydrogenase (ethanol) (EC 1.1.1.1, 1.1.1.71), encoded by (WP_000645184.1 or SEEE0268_RS40405 or SEEE0268_RS39415 or WP_000152558.1 or WP_000864924.1 or SEEE0268_RS45220) or (SEEE0268_RS45220 or WP_000864924.1 or WP_000152558.1 or SEEE0268_RS40405 or SEEE0268_RS39415 or WP_000645184.1). Rhea 25293; KEGG R00754; MetaNetX MNXR95725.
- Acetaldehyde + H2O + NAD+ → Acetate + 2 H+ + NADH in the cytosol. Aldehyde Dehydrogenase (Acetaldehyde, NAD) (EC 1.2.1.3, 1.2.1.5), encoded by WP_000183988.1 or WP_001286397.1 or WP_000153505.1 or SEEE0268_RS36505 or WP_001097684.1. Rhea 25297; KEGG R00710; MetaNetX MNXR95749.
- Acetate + ATP + CoA → Acetyl-CoA + AMP + Diphosphate in the cytosol. Acetyl Coenzyme A Synthetase (EC 6.2.1.1), encoded by WP_000083871.1 or SEEE0268_RS46145. Rhea 23179; KEGG R00235; MetaNetX MNXR95413.
- Acetaldehyde + Thiamine diphosphate ⇌ Hydroxy ethyl Thiamin diphosphate in the cytosol. Thiamin diphosphate carboxylase, encoded by SEEE0268_RS27230 or SEEE0268_RS27230. MetaNetX MNXR73687.
- D-Glyceraldehyde + H2O + NAD+ → D-glycerate + 2 H+ + NADH in the cytosol. aldehyde dehydrogenase D glyceraldehyde NAD, encoded by WP_000183988.1 or WP_001286397.1 or WP_000153505.1 or SEEE0268_RS36505 or WP_001097684.1.
- 6-Phospho-beta-D-glucosyl-(1,4)-D-glucose + H2O → D-Glucose 6-phosphate + D-glucose in the cytosol. 6-phospho-beta-glucosidase (EC 3.2.1.86), encoded by (WP_001270471.1 or SEEE0268_RS36895 or WP_000078780.1 or WP_001230141.1) or (WP_000078780.1 or WP_001270471.1 or SEEE0268_RS36895 or WP_001230141.1). MetaNetX MNXR93692.
- beta D-glucose ⇌ D-glucose in the cytosol. aldose 1-epimerase (glucose), reversible (EC 5.1.3.3), encoded by (WP_001675324.1 or SEEE0268_RS41265) or SEEE0268_RS41250. MetaNetX MNXR93728.
- ATP + D-glucose → ADP + D-Glucose 6-phosphate + H+ in the cytosol. Hexokinase (D-Glucose:ATP) (EC 2.7.1.1, 2.7.1.2), encoded by SEEE0268_RS27240 or WP_000170380.1. Rhea 17828; KEGG R00299; MetaNetX MNXR100612.
- D-Glycerate 2-phosphate ⇌ H2O + Phosphoenolpyruvate in the cytosol. Enolase (EC 4.2.1.11), encoded by 984225.3.2768_3.peg. Rhea 10167; KEGG R00658; MetaNetX MNXR97932.
- ADP + H+ + Phosphoenolpyruvate → ATP + Pyruvate in the cytosol. Pyruvate Kinase (EC 2.7.1.40), encoded by 984225.3.1025_36.peg or 984225.3.797_36.peg or 984225.3.798_36.peg. Rhea 18160; KEGG R00200; MetaNetX MNXR103371.
- L-lactate + NAD+ ⇌ H+ + NADH + Pyruvate in the cytosol. L-Lactate Dehydrogenase (EC 1.1.1.27), encoded by SEEE0268_RS38450 or SEEE0268_RS38450. Rhea 23447; KEGG R00703; MetaNetX MNXR101040.
- ATP + H2O + Pyruvate → AMP + 2 H+ + Phosphoenolpyruvate + phosphate in the cytosol. phosphoenolpyruvate synthase (EC 2.7.9.2), encoded by WP_000069336.1 or SEEE0268_RS28505. MetaNetX MNXR4414.
- ATP + D-Fructose 1-phosphate → ADP + D-Fructose 1,6-bisphosphate + H+ in the cytosol. fructose-1-phosphate kinase (EC 2.7.1.56), encoded by (unknown gene and (WP_000091249.1 or SEEE0268_RS26810)) or (SEEE0268_RS41260 or WP_001049364.1). MetaNetX MNXR2301.
- D-Glucose 1-phosphate + H2O → D-glucose + phosphate in the cytosol. Glucose-1-phosphatase, irreversible, encoded by WP_000965695.1.
- ATP + D-Glucose 1-phosphate + H+ → ADP alpha-D-glucoside(2-) + Diphosphate in the cytosol. glucose-1-phosphate adenylyltransferase (EC 2.7.7.27), encoded by (WP_000253995.1 or SEEE0268_RS42065) and unknown gene. MetaNetX MNXR33815.
- ATP + beta D-glucose → ADP + beta-D-glucose 6-phosphate + H+ in the cytosol. ATPD-glucose 6-phosphotransferase (EC 2.7.1.1), encoded by SEEE0268_RS27240 or WP_000170380.1. MetaNetX MNXR5673.
- dihydrolipoamide + NAD+ → H+ + lipoamide + NADH in the cytosol. pyruvate dehydrogenase (dihydrolipoamide dehydrogenase) (EC 1.8.1.4), encoded by SEEE0268_RS32075 or WP_000972965.1. MetaNetX MNXR55548.
- 3-Phospho-D-erythronate ⇌ H2O + Phosphoenol-4-deoxy-3-tetrulosonate in the cytosol. 3-Phospho-D-erythronate hydro-lyase, encoded by WP_001255563.1 or SEEE0268_RS27750.
- ATP + D-Tagatose 6-phosphate → ADP + H+ + D-Tagatose 1,6-biphosphate in the cytosol. Phosphofructokinase (EC 2.7.1.11), encoded by ((WP_000091249.1 or SEEE0268_RS26810) and unknown gene) or SEEE0268_RS33845 or (WP_001049364.1 or SEEE0268_RS41260). MetaNetX MNXR4173.